One subsystem of Escherichia_coli_O157:H7_str._Sakai_Metacyc (JunGeng/Microbiota-D3), a genome-scale metabolic model of Escherichia coli O157:H7 str. Sakai: 4 reactions and 7 genes.

1. glucokinase;alpha-D-glucopyranose 6-kinase;ATP:D-glucose 6-phosphotransferase;hexokinase, EC 2.7.1.1, 2.7.1.2
   ATP + D-Glucose → ADP + D-glucose-6-phosphate + H+  (system)
   Genes: nagC [NP_308733.1] or mlc [NP_310327.1] or glk [NP_311295.1]

2. phosphoglucomutase;alpha-phosphoglucomutase, EC 5.4.2.2
   alpha-D-glucopyranose 1-phosphate ⇌ D-glucose-6-phosphate  (system)
   Genes: pgm [NP_308746.1]

3. phosphohexose isomerase;phosphoglucose isomerase;glucose-6-phosphate isomerase;Glucose-6-phosphate isomerase;glucose 6-phosphate isomerase, EC 5.3.1.9
   D-glucose-6-phosphate ⇌ beta-D-fructofuranose 6-phosphate  (system)
   Genes: pgi [NP_313035.1]

4. UTP-glucose-1-phosphate uridylyltransferase;UTP--glucose-1-phosphate uridylyltransferase;UDP-glucose pyrophosphorylase;UTPmdashglucose-1-phosphate uridylyltransferase;UTP:glucose-1-phosphate uridylyltransferase;UDP-galactose/glucose pyrophosphorylase;UDP-D-glucose pyrophosphorylase, EC 2.7.7.64, 2.7.7.9
   alpha-D-glucopyranose 1-phosphate + H+ + UTP ⇌ UDP-alpha-D-glucose + diphosphate  (system)
   Genes: galU [NP_309765.1] or wcaN [NP_310873.1]
   Evidence: PMID 16829585

Genes: nagC, mlc, glk, galU, wcaN, pgm, pgi

Subsystem: sucrose biosynthesis II